AGORA2 Pseudomonas aeruginosa DQ8: Phenylpropanoid biosynthesis
Organism: Pseudomonas aeruginosa DQ8
4 reactions and 2 genes.
Reactions are grouped by the subsystem they have in other AGORA2 strains.

1. Coniferyl aldehyde:NADP oxidoreductase
   Coniferaldehyde + H2O + NADP+ ⇌ Ferulate + 2 H+ + NADPH  (cytoplasm)
   Genes: B350_RS0101890 or WP_019395723.1

2. Coniferyl aldehyde:NAD oxidoreductase
   Coniferaldehyde + H2O + NAD+ ⇌ Ferulate + 2 H+ + NADH  (cytoplasm)
   Genes: WP_019395723.1 or B350_RS0101890

3. sinapoyl aldehyde:NADP oxidoreductase
   H2O + NADP+ + Sinapaldehyde ⇌ 2 H+ + NADPH + Sinapate  (cytoplasm)
   Genes: B350_RS0101890 or WP_019395723.1

4. sinapoyl aldehyde:NAD oxidoreductase
   H2O + NAD+ + Sinapaldehyde ⇌ 2 H+ + NADH + Sinapate  (cytoplasm)
   Genes: WP_019395723.1 or B350_RS0101890